Lactobacillus florum DSM 22689 = JCM 16035 (Tjmoutinho/Lactobacillus): Drug metabolism - cytochrome P450
Organism: Fructilactobacillus florum DSM 22689 = JCM 16035
3 reactions and 3 genes.
The model file names no subsystems; reactions are grouped by the subsystem or pathway that their identifiers have in BiGG, VMH, KEGG or MetaCyc, so a group may be only a fragment of its pathway.

1. 4-hydroxy-5-phenyltetrahydro-1,3-oxazin-2-one:NAD+ oxidoreductase, EC 1.1.1.1
   NAD + 4-Hydroxy-5-phenyltetrahydro-1,3-oxazin-2-one ⇌ NADH + H+ + 5-Phenyl-1,3-oxazinane-2,4-dione  (cytosol)
   Genes: 1423745_._4_._peg_._1284 or 1423745_._4_._peg_._1285 or 1423745_._4_._peg_._369

2. alcophosphamide:NAD+ oxidoreductase, EC 1.1.1.1
   NADH + H+ + Aldophosphamide ⇌ NAD + Alcophosphamide  (cytosol)
   Genes: 1423745_._4_._peg_._1284 or 1423745_._4_._peg_._1285 or 1423745_._4_._peg_._369

3. 2-phenyl-1,3-propanediol monocarbamate:NAD+ oxidoreductase, EC 1.1.1.1
   NAD + 2-Phenyl-1,3-propanediol monocarbamate ⇌ NADH + H+ + 3-Carbamoyl-2-phenylpropionaldehyde  (cytosol)
   Genes: 1423745_._4_._peg_._1284 or 1423745_._4_._peg_._1285 or 1423745_._4_._peg_._369